UTI89 (AuReMe/MeneVal): glycine betaine degradation I
Organism: an organism or community that the file does not name
4 reactions and 4 genes.

- L-serine + a tetrahydrofolate <-> a 5,10-methylenetetrahydrofolate + glycine + H2O in the cytosol. serine hydroxymethyltransferase, encoded by UTI89_C2870.
- L-serine -> H2O + 2-aminoprop-2-enoate in the cytosol. L-serine dehydratase 1, encoded by (UTI89_C2010) or (UTI89_C3547) or (UTI89_C3168).
- 2-aminoprop-2-enoate -> 2-iminopropanoate in the cytosol. RXN-15124, no gene assigned.
- 2-iminopropanoate + H2O -> pyruvate + ammonium in the cytosol. RXN-15127, no gene assigned.